AGORA2 Enterococcus faecalis TX0012: Pyrimidine synthesis
Organism: Enterococcus faecalis TX0012
22 reactions and 18 genes.

- 2 ATP + L-glutamine + H2O + Bicarbonate -> 2 ADP + Carbamoyl phosphate + L-glutamate + 2 H+ + phosphate in the cytosol. Carbamoyl-Phosphate Synthase (Glutamine-Hydrolysing) (EC 6.3.5.5), encoded by 749496.3.1002_4.peg or 749496.3.1003_1.peg. Rhea 18636; KEGG R00575; MetaNetX MNXR96485.
- L-aspartate + Carbamoyl phosphate -> N-Carbamoyl-L-aspartate + H+ + phosphate in the cytosol. aspartate carbamoyltransferase (EC 2.1.3.2), encoded by 749496.3.1000_5.peg. Rhea 20016; KEGG R01397; MetaNetX MNXR96080.
- (S)-dihydroorotate + H2O <-> N-Carbamoyl-L-aspartate + H+ in the cytosol. Dihydroorotase (EC 3.5.2.3), encoded by 749496.3.1001_6.peg. Rhea 24299; KEGG R01993; MetaNetX MNXR97428.
- ATP + L-glutamine + H2O + UTP -> ADP + CTP + L-glutamate + 2 H+ + phosphate in the cytosol. CTP Synthase (Glutamine) (EC 6.3.4.2), encoded by 749496.3.1359_19.peg. Rhea 26429; KEGG R00573; MetaNetX MNXR96945.
- (S)-dihydroorotate + Fumarate -> Orotate + Succinate in the cytosol. Fumarate dependent DHORD (EC 1.3.98.1), encoded by 749496.3.1474_9.peg or 749496.3.1683_8.peg.
- Orotate + 5-Phospho-alpha-D-ribose 1-diphosphate -> Orotidine 5-phosphate + Diphosphate in the cytosol. Orotidine-5-phosphate pyrophosphate phosphoribosyltransferase (EC 2.4.2.10), encoded by 749496.3.1007_13.peg. MetaNetX MNXR69599.
- H+ + Orotidine 5-phosphate -> CO2 + UMP in the cytosol. Orotidine-5-Phosphate Decarboxylase (EC 4.1.1.23), encoded by 749496.3.1006_14.peg. Rhea 11599; KEGG R00965; MetaNetX MNXR102190.
- ATP + Uridine -> ADP + H+ + UMP in the cytosol. Uridine Kinase (ATP:Uridine) (EC 2.7.1.213, 2.7.1.48), encoded by HMPREF9499_RS04005 or WP_002355702.1. KEGG R00964; MetaNetX MNXR105162.
- Cytidine + dCTP -> CMP + dCDP + H+ in the cytosol. cytidine kinase (dCTP:Cytidine) (EC 2.7.1.48), encoded by HMPREF9499_RS04005. MetaNetX MNXR73903.
- Cytidine + dUTP -> CMP + dUDP + H+ in the cytosol. cytidine kinase (dUTP:Cytidine) (EC 2.7.1.48), encoded by HMPREF9499_RS04005. MetaNetX MNXR73904.
- Cytidine + dATP -> CMP + dADP + H+ in the cytosol. cytidine kinase (dATP:Cytidine) (EC 2.7.1.48), encoded by HMPREF9499_RS04005. MetaNetX MNXR59265.
- Cytidine + dGTP -> CMP + dGDP + H+ in the cytosol. cytidine kinase (dGTP:Cytidine) (EC 2.7.1.48), encoded by HMPREF9499_RS04005. MetaNetX MNXR73843.
- Cytidine + dTTP -> CMP + dTDP + H+ in the cytosol. cytidine kinase (dTTP:Cytidine) (EC 2.7.1.48), encoded by HMPREF9499_RS04005. MetaNetX MNXR73844.
- GTP + Uridine -> GDP + H+ + UMP in the cytosol. uridine kinase (GTP:Uridine) (EC 2.7.1.48), encoded by HMPREF9499_RS04005 or WP_002355702.1. KEGG R00968; MetaNetX MNXR105163.
- ITP(3-) + Uridine -> H+ + IDP(3-) + UMP in the cytosol. uridine kinase (ITP:Uridine) (EC 2.7.1.48), encoded by HMPREF9499_RS04005 or WP_002355702.1. KEGG R00970; MetaNetX MNXR105164.
- Uridine + UTP -> H+ + UDP + UMP in the cytosol. uridine kinase (UTP:Uridine) (EC 2.7.1.48), encoded by HMPREF9499_RS04005. MetaNetX MNXR73712.
- dCTP + Uridine -> dCDP + H+ + UMP in the cytosol. uridine kinase (dCTP:Uridine) (EC 2.7.1.48), encoded by HMPREF9499_RS04005. MetaNetX MNXR73895.
- dUTP + Uridine -> dUDP + H+ + UMP in the cytosol. uridine kinase (dUTP:Uridine) (EC 2.7.1.48), encoded by HMPREF9499_RS04005. MetaNetX MNXR73896.
- dATP + Uridine -> dADP + H+ + UMP in the cytosol. uridine kinase (dATP:Uridine) (EC 2.7.1.48), encoded by HMPREF9499_RS04005. MetaNetX MNXR59266.
- dGTP + Uridine -> dGDP + H+ + UMP in the cytosol. uridine kinase (dGTP:Uridine) (EC 2.7.1.48), encoded by HMPREF9499_RS04005. MetaNetX MNXR73814.
- dTTP + Uridine -> dTDP + H+ + UMP in the cytosol. uridine kinase (dTTP:Uridine) (EC 2.7.1.48), encoded by HMPREF9499_RS04005. MetaNetX MNXR73845.
- alpha-D-Ribose 5-phosphate + uracil <-> H2O + Pseudouridine 5-phosphate in the cytosol. yUMP synthetase (EC 4.2.1.70), encoded by (HMPREF9499_RS09950 and (HMPREF9499_RS06660 or HMPREF9499_RS16575)) or (HMPREF9499_RS15145 and unknown gene and HMPREF9499_RS08245 and unknown gene and (WP_002357624.1 or HMPREF9499_RS09105) and unknown gene). MetaNetX MNXR70083.